AGORA2 Campylobacter jejuni subsp jejuni H22082: Histidine metabolism
Organism: Campylobacter jejuni subsp jejuni H22082
15 reactions and 13 genes.

reaction | equation | compartment | EC | gene rule | PMID
ATPPRT: ATP phosphoribosyltransferase | ATP + 5-Phospho-alpha-D-ribose 1-diphosphate => Diphosphate + 1-(5-Phosphoribosyl)-ATP | cytosol | 2.4.2.17 | 885274.3.1424_1.peg | -
PRATPP: phosphoribosyl-ATP pyrophosphatase | H2O + 1-(5-Phosphoribosyl)-ATP => H+ + Diphosphate + 1-(5-Phosphoribosyl)-AMP | cytosol | 3.6.1.31 | 885274.3.1431_5_4.peg | -
PRAMPC: phosphoribosyl-AMP cyclohydrolase | H2O + 1-(5-Phosphoribosyl)-AMP => 1-(5-Phosphoribosyl)-5-[(5-phosphoribosylamino)methylideneamino]imidazole-4-carboxamide | cytosol | 3.5.4.19 | 885274.3.1431_5_4.peg | -
PRMICI: 1-(5-phosphoribosyl)-5-[(5-phosphoribosylamino)methylideneamino)imidazole-4-carboxamide isomerase | 1-(5-Phosphoribosyl)-5-[(5-phosphoribosylamino)methylideneamino]imidazole-4-carboxamide <=> 5-[(5-phospho-1-deoxyribulos-1-ylamino)methylideneamino]-1-(5-phosphoribosyl)imidazole-4-carboxamide | cytosol | 5.3.1.16 | 885274.3.1428_6.peg | -
IG3PS: Imidazole-glycerol-3-phosphate synthase | L-glutamine + 5-[(5-phospho-1-deoxyribulos-1-ylamino)methylideneamino]-1-(5-phosphoribosyl)imidazole-4-carboxamide => 5-Amino-1-(5-Phospho-D-ribosyl)imidazole-4-carboxamide + D-erythro-1-(Imidazol-4-yl)glycerol 3-phosphate + L-glutamate + H+ | cytosol | 2.4.2.- | 885274.3.496_7.peg | -
IGPDH: imidazoleglycerol-phosphate dehydratase | D-erythro-1-(Imidazol-4-yl)glycerol 3-phosphate => H2O + 3-(Imidazol-4-yl)-2-oxopropyl phosphate | cytosol | 4.2.1.19 | 885274.3.1426_11_8.peg | -
HSTPTr: Histidinol-phosphate aminotransferase (EC 2.6.1.9) | 2-Oxoglutarate + L-Histidinol phosphate <=> L-glutamate + 3-(Imidazol-4-yl)-2-oxopropyl phosphate | cytosol | 2.6.1.9 | 885274.3.116_9.peg | -
FGLU: formimidoylglutamase | N-Formimidoyl-L-glutamate + H2O + H+ => Formamide + L-glutamate | cytosol | 3.5.3.8 | CJJH22082_RS0105630 | -
HISTP: histidinol-phosphatase | H2O + L-Histidinol phosphate => L-Histidinol + phosphate | cytosol | 3.1.3.15 | 885274.3.1426_11_8.peg | -
HISTD: histidinol dehydrogenase | H2O + L-Histidinol + 2 NAD+ => 3 H+ + L-histidine + 2 NADH | cytosol | 1.1.1.23 | 885274.3.1425_15.peg | -
HISTDOX: L-histidinol:NAD+ oxidoreductase | L-Histidinol + NAD+ <=> H+ + L-Histidinal + NADH | cytosol | - | (CJJH22082_RS0107280 or WP_019260205.1) or (WP_019260205.1 or CJJH22082_RS0107280) | -
HISTLOX: L-histidinal:NAD+ oxidoreductase | H2O + L-Histidinal + NAD+ => 2 H+ + L-histidine + NADH | cytosol | - | (CJJH22082_RS0107280 or WP_019260205.1) or (WP_019260205.1 or CJJH22082_RS0107280) | -
IMACTD: Imidazole Acetaldeyde Dehydrogenase | H2O + imidazole-4-acetaldehyde + NAD+ => 2 H+ + imidazol-4-ylacetate + NADH | cytosol | 1.2.1.3 | WP_002871645.1 | -
INHINDH: iad[c] amidohydrolase | H2O + Indole-3-acetamide => indole-3-acetate + Ammonium | cytosol | 3.5.1.4 | CJJH22082_RS0105605 | -
NFASPAH: N-Formyl-L-aspartate amidohydrolase | H2O + N-Formyl-L-aspartate <=> L-aspartate + Formate | cytosol | - | CJJH22082_RS0102325 | -

Genes: 885274.3.1424_1.peg, CJJH22082_RS0105630, 885274.3.1425_15.peg, CJJH22082_RS0107280, WP_019260205.1, 885274.3.1426_11_8.peg, 885274.3.116_9.peg, 885274.3.496_7.peg, WP_002871645.1, CJJH22082_RS0105605, CJJH22082_RS0102325, 885274.3.1431_5_4.peg, 885274.3.1428_6.peg